AGORA2 Escherichia coli 99 0672: Xenobiotics metabolism
Organism: Escherichia coli 99 0672
37 reactions and 41 genes.

- 2-Aryl-2-methylmalonate + H+ <-> 2-Arylpropionate + CO2 in the cytosol. 2-Aryl-2-methylmalonate carboxy-lyase, encoded by WP_001283490.1 or BD83_RS10585.
- Aldophosphamide + H+ + NADH <-> Alcophosphamide + NAD+ in the cytosol. alcophosphamide:NAD+ oxidoreductase, encoded by BD83_RS23400 or BD83_RS17310 or BD83_RS01005 or BD83_RS15960 or BD83_RS04785.
- H2O + NAD+ + o-Formylbenzoic acid <-> 2 H+ + NADH + Phthalate in the cytosol. 2-carboxybenzaldehyde dehydrogenase, encoded by WP_000799956.1 or BD83_RS05725.
- Cyclohexylamine + H2O + O2 -> Cyclohexanone + Hydrogen peroxide + Ammonium in the cytosol. Cyclohexylamine:oxygen oxidoreductase (deaminating), encoded by WP_001094279.1 or BD83_RS09640.
- (1-Hydroxycyclohexan-1-yl)acetyl-CoA <-> Acetyl-CoA + Cyclohexanone + H+ in the cytosol. (1-Hydroxycyclohexan-1-yl)acetyl-CoA cyclohexanone-lyase, encoded by BD83_RS23265 or WP_001013510.1.
- 6-Oxohexanoate + H+ <-> Cyclohexan-1,2-dione + H2O in the cytosol. cyclohexane-1,2-dione acylhydrolase (decyclizing), encoded by BD83_RS11680.
- cis-2-Chlorodienelactone <-> trans-2-Chlorodienelactone in the cytosol. cis-2-Chloro-4-carboxymethylenebut-2-en-1,4-olide cis-trans-isomerase, encoded by BD83_RS11685 or WP_001303591.1.
- cis-3-Chloro-2-propene-1-ol + NAD+ <-> cis-3-Chloroallyl aldehyde + H+ + NADH in the cytosol. cis-3-Chloro-2-propene-1-ol:NAD+ oxidoreductase, encoded by BD83_RS04785 or BD83_RS23400 or BD83_RS17310 or BD83_RS15960 or BD83_RS01005.
- Cephalosporin C + H2O <-> Acetate + Deacetylcephalosporin C + H+ in the cytosol. Cephalosporin-C acetylhdrolase, encoded by WP_072140340.1.
- Dichloromethane + H2O <-> 2 Hydrochloric Acid + formaldehyde in the cytosol. Dichloromethane chloride-lyase (chloride-hydrolysing), encoded by WP_000281680.1 or BD83_RS03565 or BD83_RS07425.
- formaldehyde + Mycothiol + NAD+ <-> H+ + NADH + S-Formylmycothiol in the cytosol. formaldehyde:NAD+ oxidoreductase (mycothiol-formylating), encoded by BD83_RS05725 or WP_000799956.1.
- 5,6-Dihydro-5-fluorouracil + H2O <-> alpha-Fluoro-beta-ureidopropionic acid + H+ in the cytosol. 5,6-dihydro-5-fluorouracil amidohydrolase, encoded by BD83_RS01545.
- 5-Deoxy-5-fluorocytidine + H2O + H+ <-> 5-Deoxy-5-fluorouridine + Ammonium in the cytosol. 5-deoxy-5-fluorocytidine aminohydrolase, encoded by BD83_RS22380.
- H2O + N-Formimino-L-aspartate <-> N-Formyl-L-aspartate + Ammonium in the cytosol. N-Formimino-L-aspartate iminohydrolase, encoded by BD83_RS22445.
- 5-Fluorodeoxyuridine + ATP <-> 5-Fluorodeoxyuridine monophosphate + ADP in the cytosol. ATP:5-fluorodeoxyuridine 5-phosphotransferase, encoded by WP_001173673.1.
- 5-Fluorouridine + ATP <-> 5-Fluorouridine monophosphate + ADP in the cytosol. ATP:5-fluorouridine 5-phosphotransferase, encoded by BD83_RS08675 or WP_000808390.1.
- 5-Fluorouracil + H+ + 5-Phospho-alpha-D-ribose 1-diphosphate <-> 5-Fluorouridine monophosphate + Diphosphate in the cytosol. 5-fluorouridine monophosphate:diphosphate phospho-alpha-D-ribosyl-transferase, encoded by WP_000334221.1 or BD83_RS10870.
- ATP + Guanidinoethyl methyl phosphate <-> ADP + H+ + N-Phosphoguanidinoethyl methyl phosphate in the cytosol. ATP:guanidinoethyyl-methyl-phosphate phosphotransferase, encoded by WP_000529576.1 or BD83_RS10015.
- 3-Hydroxyaminophenol <-> Aminohydroquinone in the cytosol. 3-(hydroxyamino)phenol hydroxymutase, encoded by WP_010904532.1.
- 4-Hydroxybenzoylformate + H+ <-> 4-Hydroxybenzaldehyde (iJN746) + CO2 in the cytosol. 4-Hydroxybenzoylformate carboxy-lyase, encoded by BD83_RS14200.
- Chloral Hydrate + H+ + NADH -> Trichloroethanol + H2O + NAD+ in the cytosol. Trichloroethanol:NAD+ Oxidoreductase (EC 1.1.1.1), encoded by BD83_RS15960 or BD83_RS01005 or BD83_RS17310 or BD83_RS23400 or BD83_RS04785. KEGG R07105.
- 2-Hydroxy-4-hydroxymethyl-benzaldehyde + H2O + NAD+ <-> 4-Hydroxymethylsalicylate + 2 H+ + NADH in the cytosol. 4-Hydroxymethylsalicylaldehyde: NAD+ Oxidoreductase, encoded by BD83_RS05725 or WP_000799956.1.
- 1-Hydroxy-2-naphthaldehyde + H2O + NAD+ <-> 1-Hydroxy-2-naphthoate + 2 H+ + NADH in the cytosol. 1-Hydroxy-2-naphthaldehyde: NAD+ Oxidoreductase, encoded by WP_000799956.1 or BD83_RS05725.
- 6-Oxo-2-hydroxycyclohexane-1-carboxyl-CoA + H2O <-> 3-Hydroxypimelyl-CoA + H+ in the cytosol. 2-hydroxy-6-oxocyclohexane-1-carbonyl-CoA hydrolase (decyclizing), encoded by BD83_RS23250 or BD83_RS11595 or WP_000419031.1.
- 4-Hydroxy-5-phenyltetrahydro-1,3-oxazin-2-one + NAD+ <-> 5-Phenyl-1,3-oxazinane-2,4-dione + H+ + NADH in the cytosol. 4-hydroxy-5-phenyltetrahydro-1,3-oxazin-2-one:NAD+ oxidoreductase, encoded by BD83_RS15960 or BD83_RS01005 or BD83_RS23400 or BD83_RS17310 or BD83_RS04785.
- 3-Isopropylbut-3-enoyl-CoA + H2O <-> 3-Isopropylbut-3-enoic acid + CoA + 2 H+ in the cytosol. 3-Isopropylbut-3-enoyl-CoA thioesterase, encoded by WP_000419031.1 or BD83_RS11595 or BD83_RS23250.
- 2-Oxocyclohexane-1-carbonyl-CoA + H2O <-> 2 H+ + Pimeloyl-CoA in the cytosol. 2-Ketocyclohexane-1-carboxyl-CoA Hydrolase, encoded by WP_000419031.1 or BD83_RS11595 or BD83_RS23250.
- ATP + Deoxy-5-methylcytidylate <-> 5-Methyldeoxycytidine diphosphate + ADP in the cytosol. ATP:5-methyldeoxycytidine-5-phosphate phosphotransferase, encoded by WP_000224573.1.
- H2O + 2-Hydroxy-3-methylbenzaldehyde + NAD+ <-> 3-Methylsalicylate + 2 H+ + NADH in the cytosol. 3-Methylsalicylaldehyde: NAD+ Oxidoreductase, encoded by BD83_RS05725 or WP_000799956.1.
- 1-Naphthaldehyde + H2O + NAD+ <-> alpha-Naphthoic acid + 2 H+ + NADH in the cytosol. 1-Naphthaldehyde: NAD+ Oxidoreductase, encoded by BD83_RS05725 or WP_000799956.1.
- 2-Naphthaldehyde + H2O + NAD+ <-> beta-Naphthoic acid + 2 H+ + NADH in the cytosol. 2-Naphthaldehyde: NAD+ Oxidoreductase, encoded by BD83_RS05725 or WP_000799956.1.
- H2O + Penicillin <-> H+ + Penicilloic acid in the cytosol. Penicillin hydrolase, encoded by BD83_RS01545.
- H2O + Penicillin G -> Benzylpenicilloic acid + H+ in the cytosol. Penicillin G Hydrolase, encoded by BD83_RS01545.
- 2-Phenyl-1,3-propanediol monocarbamate + NAD+ <-> 3-Carbamoyl-2-phenylpropionaldehyde + H+ + NADH in the cytosol. 2-phenyl-1,3-propanediol monocarbamate:NAD+ oxidoreductase, encoded by BD83_RS17310 or BD83_RS23400 or BD83_RS15960 or BD83_RS01005 or BD83_RS04785.
- NAD+ + trans-3-Chloro-2-propene-1-ol <-> H+ + NADH + trans-3-Chloroallyl aldehyde in the cytosol. trans-3-Chloro-2-propene-1-ol:NAD+ oxidoreductase, encoded by BD83_RS04785 or BD83_RS01005 or BD83_RS15960 or BD83_RS17310 or BD83_RS23400.
- 6-Thioinosine 5-monophosphate + H2O + NAD+ <-> 6-Thioxanthine 5-monophosphate + H+ + NADH in the cytosol. 6-thioinosine 5-monophosphate:NAD+ oxidoreductase, encoded by WP_001299507.1.
- ATP + Viomycin <-> ADP + H+ + O-Phosphoviomycin in the cytosol. ATP:viomycin O-phosphotransferase, encoded by WP_000024297.1 or BD83_RS02180 or WP_000002907.1 or BD83_RS19140.